One subsystem of Path2Models BMID000000141891, a genome-scale metabolic model of Rhizobium leguminosarum bv. trifolii (strain WSM1325): 3 reactions and 4 genes.
The model assigns no subsystems; reactions are grouped by the KEGG pathway of their KEGG reaction, so a group may be only a fragment of its pathway. Arrows are two-way because the pipeline did not curate directions.

- H(+) + NADH(2-) + 5-methyl-3-oxo-4-hexenoyl-CoA <-> 3-hydroxy-5-methylhex-4-enoyl-CoA + NAD(+) in the intracellular. 3-hydroxy-5-methylhex-4-enoyl-CoA:NAD+ oxidoreductase (EC 1.1.1.35), encoded by Rleg_0244. KEGG R08094.
- H2O + (2E)-5-methylhexa-2,4-dienoyl-CoA <-> 3-hydroxy-5-methylhex-4-enoyl-CoA in the intracellular. 3-hydroxy-5-methylhex-4-enoyl-CoA hydro-lyase (EC 4.2.1.-, 4.2.1.17), encoded by Rleg_0244 or Rleg_0257 or Rleg_4640. KEGG R08093.
- FADH2 + (2E)-5-methylhexa-2,4-dienoyl-CoA <-> 5-methylhex-4-enoyl-CoA + FAD in the intracellular. R08092 (EC 1.3.99.-), encoded by Rleg_6504. KEGG R08092.

Genes: Rleg_0244, Rleg_6504, Rleg_0257, Rleg_4640

Subsystem: Geraniol degradation